target_model_Cluster23_nrps_t1pks_lantipeptide (kaist-sbml/gem): Inositol Phosphate Metabolism
Organism: an organism or community that the file does not name
7 reactions and 8 genes.

1. inositol 2-dehydrogenase, EC 1.1.1.18
   myo-Inositol + Nicotinamide adenine dinucleotide → 2-Inosose + Nicotinamide adenine dinucleotide - reduced + H+  (cytoplasm)
   Genes: XNR_RS02745 or SCO7254

2. inosose 2,3-dehydratase
   2-Inosose ⇌ H2O + 3,5/4-trihydroxycyclohexa-1,2-dione  (cytoplasm)
   Genes: XNR_RS20965

3. 3D-(3,5/4)-trihydroxycyclohexane-1,2-dione hydrolase
   3,5/4-trihydroxycyclohexa-1,2-dione + H2O ⇌ 5-Deoxy glucuronic acid + H+  (cytoplasm)
   Genes: XNR_RS20985 or XNR_RS06545

4. 5-Deoxy glucuronate isomerase
   5-Deoxy glucuronic acid ⇌ 2-Deoxy-5-keto-D-gluconic acid  (cytoplasm)
   Genes: XNR_RS20980

5. 5-dehydro-2-deoxygluconokinase
   ATP + 2-Deoxy-5-keto-D-gluconic acid → 5-dehydro-2-deoxy-D-gluconate 6-phosphate + H+ + ADP  (cytoplasm)
   Genes: XNR_RS20970

6. myo-Inositol-1-phosphate synthase, EC 5.5.1.4
   D-Glucose 6-phosphate → 1D-myo-Inositol 1-phosphate  (cytoplasm)
   Genes: XNR_RS01915 or XNR_RS01915

7. myo-Inositol-1-phosphate synthase
   D-Glucose 6-phosphate → 1L-myo-Inositol 1-phosphate  (cytoplasm)
   Genes: XNR_RS01915 or XNR_RS01915